Cysteine Metabolism in an organism or community that the file does not name
Subsystem of SRR9222419.asm1 (Gibbons-Lab/2021_microbiome_course_data), a genome-scale metabolic model of an organism or community that the file does not name. It holds 17 reactions and 32 genes.
The model file names no subsystems; reactions are grouped by the subsystem or pathway that their identifiers have in BiGG, VMH, KEGG or MetaCyc, so a group may be only a fragment of its pathway.

reaction | equation | compartment | EC | gene rule | PMID
3-sulfino-alanine transaminase (irreversible) | 3-Sulfino-L-alanine + 2-Oxoglutarate + H+ <-> 3-Sulfinopyruvate + L-Glutamate | cytosol | 2.6.1.1 | k141_103_21 or k141_267_21 | -
Alanyl aminopeptidase (cys-gly) | Cys Gly + H2O -> L-Cysteine + Glycine | cytosol | 3.4.11.1, 3.4.11.2, 3.4.11.23, 3.4.13.-, 3.4.13.18 | k141_163_7 or k141_186_42 or k141_196_84 or k141_215_30 or k141_239_19 or k141_28_7 or k141_316_34 or (k141_186_42 and k141_432_59 and k141_56_37) | -
Cysteine Desulfhydrase | L-Cysteine + H2O -> Hydrogen sulfide + Ammonium + Pyruvate | cytosol | 4.4.1.1, 4.4.1.28, 4.4.1.8 | k141_199_15 or k141_330_34 or k141_381_9 or k141_409_2 | -
Cysteine synthase | O-Acetyl-L-serine + Hydrogen sulfide -> Acetate + L-Cysteine + H+ | cytosol | 2.5.1.47, 2.5.1.65 | k141_196_162 or k141_199_15 or k141_360_6 | -
Cysteine desulfurase | L-Cysteine <-> L-Alanine + Sulfur | cytosol | - | k141_316_34 | -
Cysteine transaminase | 2-Oxoglutarate + L-Cysteine -> L-Glutamate + Mercaptopyruvate | cytosol | 2.6.1.1, 2.6.1.3 | k141_103_21 or k141_267_21 or k141_374_12 | -
Cysteine synthase | O-Acetyl-L-serine + Hydrogen sulfide -> Acetate + L-Cysteine + H+ | cytosol | 2.5.1.47, 2.5.1.65 | k141_196_162 | -
ASPA2 | 3-Sulfino-L-alanine + 2-Oxoglutarate + H+ -> 3-Sulfinopyruvate + L-Glutamate | cytosol | - | k141_374_12 | -
Sulfate adenyltransferase | ATP + GTP + H2O + Sulfate -> Adenosine 5'-phosphosulfate + GDP + Phosphate + Diphosphate | cytosol | 2.7.7.4 | k141_446_10 and k141_446_11 | -
Adenylyl-sulfate kinase | Adenosine 5'-phosphosulfate + ATP -> ADP + H+ + 3'-Phosphoadenylyl sulfate | cytosol | 2.7.1.25 | k141_446_11 or k141_446_9 or (k141_446_10 and k141_446_11) | -
Phosphoadenylyl-sulfate reductase (thioredoxin) | 3'-Phosphoadenylyl sulfate + Reduced thioredoxin -> 2 H+ + Adenosine 3',5'-bisphosphate + Sulfite + Oxidized thioredoxin | cytosol | 1.8.4.8 | k141_393_26 or k141_432_170 or k141_45_10 | -
3',5'-bisphosphate nucleotidase | H2O + Adenosine 3',5'-bisphosphate -> AMP + Phosphate | cytosol | 3.1.3.7, 3.1.3.97 | k141_446_7 or k141_69_44 | -
Sulfite reductase (NADPH2) | 5 H+ + 3 NADPH + Sulfite -> 3 H2O + Hydrogen sulfide + 3 NADP+ | cytosol | 1.8.1.2 | k141_210_14 or k141_341_66 or (k141_345_23 and k141_3_55) | -
Serine O-acetyltransferase | Acetyl-CoA + L-Serine <-> O-Acetyl-L-serine + CoA | cytosol | 2.3.1.30 | k141_312_24 or k141_46_12 | -
Cysteine synthase  Thiosulfate | O-Acetyl-L-serine + Reduced thioredoxin + Thiosulfate -> Acetate + L-Cysteine + H+ + Sulfite + Oxidized thioredoxin | cytosol | 2.5.1.47, 2.5.1.49, 4.2.99.8 | k141_196_162 or k141_199_15 | -
O-acetyl-L-serine sulfhydrylase | O-Acetyl-L-serine + Thiosulfate -> Acetate + S-Sulfo-L-cysteine | cytosol | 2.5.1.47 | k141_196_162 or k141_360_6 | -
S-sulfo-L-cysteine sulfite lyase | 2 Reduced glutathione + S-Sulfo-L-cysteine -> L-Cysteine + Oxidized glutathione + H+ + Sulfite | cytosol | - | - | -

Genes: k141_103_21, k141_267_21, k141_446_11, k141_446_9, k141_446_10, k141_196_162, k141_199_15, k141_163_7, k141_186_42, k141_196_84, k141_215_30, k141_239_19, k141_28_7, k141_316_34, k141_432_59, k141_56_37, k141_374_12, k141_446_7, k141_69_44, k141_330_34, k141_381_9, k141_409_2, k141_360_6, k141_393_26, k141_432_170, k141_45_10, k141_312_24, k141_46_12, k141_210_14, k141_341_66, k141_345_23, k141_3_55